Nitrogen metabolism in Cutibacterium acnes subsp. defendens ATCC 11828
Subsystem of 1091045.3 (emmamglass/PATHGENN), a genome-scale metabolic model of Cutibacterium acnes subsp. defendens ATCC 11828. It holds 5 reactions and 8 genes.
The model file names no subsystems; reactions are grouped by the subsystem or pathway that their identifiers have in BiGG, VMH, KEGG or MetaCyc, so a group may be only a fragment of its pathway.
Gene identifiers with a prefix, such as pad:TIIST44_09635, appear to be sequence matches in KEGG and can belong to other species.

reaction | equation | compartment | EC | gene rule | PMID
rxn01016_c: ATP:carbamate phosphotransferase | Carbamate + ATP <=> ADP + Carbamoylphosphate | cytosol | 2.7.2.2 | pad:TIIST44_09635 or haxi:HAALTHF_04080n or pad:TIIST44_11540 or pad:TIIST44_09640 | -
rxn06874_c: reduced ferredoxin:dinitrogen oxidoreductase (ATP-hydrolysing) | N2 + 16 H2O + 16 ATP + 8 Reducedferredoxin <=> 16 ADP + 16 Phosphate + 2 NH3 + 6 H+ + 8 Oxidizedferredoxin + H2 | cytosol | 1.18.6.1 | dfg:B0537_10010 | -
rxn03978_c: ammonia:ferricytochrome-c oxidoreductase | 2 H2O + NH3 + 6 Cytochrome c3+ <=> Nitrite + 7 H+ + 6 Cytochrome c2+ | cytosol | 1.7.2.2 | dak:DaAHT2_0048 | -
rxn35316_c: Nitrite Reductase (No-Forming) | H+ + Nitrite + Cytochrome c2+ <=> NO + H2O + Cytochrome c3+ | cytosol | 1.7.2.1 | pad:TIIST44_05100 or brv:CFK39_03585 | -
rxn05890_c: Nitric-Oxide:Oxidized Azurin Oxidoreductase | Oxidized azurin + H2O + NO <=> Reduced azurin + H+ + Nitrite | cytosol | 1.7.2.1 | pad:TIIST44_05100 or brv:CFK39_03585 | -

Genes: pad:TIIST44_09635, haxi:HAALTHF_04080n, pad:TIIST44_11540, pad:TIIST44_09640, dak:DaAHT2_0048, dfg:B0537_10010, pad:TIIST44_05100, brv:CFK39_03585